Cardiolipin Biosynthesis CL(16:0/18:2(9Z,12Z)/20:3(5Z,8Z,11Z)/20:3(8Z,11Z,14Z)) (SMP0083784, PW084802)

Organism: Caenorhabditis elegans
Category: Metabolite Pathway / Metabolic

Description:
Cardiolipin (CL) is an important component of the inner mitochondrial membrane where it constitutes about 20% of the total lipid composition. It is essential for the optimal function of numerous enzymes that are involved in mitochondrial energy metabolism (Wikipedia). Cardiolipin biosynthesis occurs mainly in the mitochondria, but there also exists an alternative synthesis route for CDP-diacylglycerol that takes place in the endoplasmic reticulum. This second route may supplement this pathway. All membrane-localized enzymes are coloured dark green in the image. First, dihydroxyacetone phosphate (or glycerone phosphate) from glycolysis is used by the cytosolic enzyme glycerol-3-phosphate dehydrogenase [NAD(+)] to synthesize sn-glycerol 3-phosphate. Second, the mitochondrial outer membrane enzyme glycerol-3-phosphate acyltransferase esterifies an acyl-group to the sn-1 position of sn-glycerol 3-phosphate to form 1-acyl-sn-glycerol 3-phosphate (lysophosphatidic acid or LPA). Third, the enzyme 1-acyl-sn-glycerol-3-phosphate acyltransferase converts LPA into phosphatidic acid (PA or 1,2-diacyl-sn-glycerol 3-phosphate) by esterifying an acyl-group to the sn-2 position of the glycerol backbone. PA is then transferred to the inner mitochondrial membrane to continue cardiolipin synthesis. Fourth, magnesium-dependent phosphatidate cytidylyltransferase catalyzes the conversion of PA into CDP-diacylglycerol. Fifth, CDP-diacylglycerol--glycerol-3-phosphate 3-phosphatidyltransferase synthesizes phosphatidylglycerophosphate (PGP). Sixth, phosphatidylglycerophosphatase and protein-tyrosine phosphatase dephosphorylates PGP to form phosphatidylglycerol (PG). Last, cardiolipin synthase catalyzes the synthesis of cardiolipin by transferring a phosphatidyl group from a second CDP-diacylglycerol to PG.

Steps:
1. NADH + Dihydroxyacetone phosphate + Hydrogen Ion => NAD + Glycerol 3-phosphate; enzyme: Glycerol-3-phosphate dehydrogenase [NAD(+)], cytoplasmic (gpdh-2)
2. Palmityl-CoA + Glycerol 3-phosphate => Coenzyme A + LPA(16:0/0:0); enzyme: Probable glycerol-3-phosphate acyltransferase, mitochondrial (acl-6)
3. Linoleoyl-CoA + LPA(16:0/0:0) => Coenzyme A + PA(16:0/18:2(9Z,12Z)); enzyme: Putative 1-acyl-sn-glycerol-3-phosphate acyltransferase acl-1 (acl-1)
4. Transport: PA(16:0/18:2(9Z,12Z)) [Mitochondrial Outer Membrane] => PA(16:0/18:2(9Z,12Z)) [Mitochondrial Inner Membrane]
5. Cytidine triphosphate + PA(16:0/18:2(9Z,12Z)) => CDP-DG(16:0/18:2(9Z,12Z)) + Pyrophosphate; enzyme: Phosphatidate cytidylyltransferase (cdgs-1); EC 2.7.7.41
6. CDP-DG(16:0/18:2(9Z,12Z)) + Glycerol 3-phosphate => Cytidine monophosphate + PGP(16:0/18:2(9Z,12Z)); enzyme: CDP-diacylglycerol--glycerol-3-phosphate 3-phosphatidyltransferase (pgs-1); EC 2.7.8.5
7. Water + PGP(16:0/18:2(9Z,12Z)) => PG(16:0/18:2(9Z,12Z)) + Phosphate; enzyme: Uncharacterized protein (F13D11.3)
8. CDP-DG(20:3(5Z,8Z,11Z)/20:3(8Z,11Z,14Z)) + PG(16:0/18:2(9Z,12Z)) => Cytidine monophosphate + CL(16:0/18:2(9Z,12Z)/20:3(5Z,8Z,11Z)/20:3(8Z,11Z,14Z)); enzyme: Probable cardiolipin synthase (CMP-forming) (crls-1)

Linked pathways:
Glycolysis via Dihydroxyacetone phosphate

Proteins:
Probable glycerol-3-phosphate dehydrogenase 2 (gpdh-2, P34517); Probable cardiolipin synthase (CMP-forming) (crls-1, O01916); Uncharacterized protein (F13D11.3, Q19388); CDP-diacylglycerol--glycerol-3-phosphate 3-phosphatidyltransferase (pgs-1, Q9BL79); Phosphatidate cytidylyltransferase (cdgs-1, P53439); Putative 1-acyl-sn-glycerol-3-phosphate acyltransferase acl-1 (acl-1, Q93841); Probable glycerol-3-phosphate acyltransferase, mitochondrial (acl-6, Q22949)

Metabolites:
CDP-DG(16:0/18:2(9Z,12Z)); CDP-DG(20:3(5Z,8Z,11Z)/20:3(8Z,11Z,14Z)); CL(16:0/18:2(9Z,12Z)/20:3(5Z,8Z,11Z)/20:3(8Z,11Z,14Z)); Coenzyme A; Cytidine monophosphate; Cytidine triphosphate; Dihydroxyacetone phosphate; Glycerol 3-phosphate; Hydrogen Ion; LPA(16:0/0:0); Linoleoyl-CoA; NAD; NADH; PA(16:0/18:2(9Z,12Z)); PG(16:0/18:2(9Z,12Z)); PGP(16:0/18:2(9Z,12Z)); Palmityl-CoA; Phosphate; Pyrophosphate; Water

References:
PMID 22409430, PMID 28978773, PMID 26121959, PMID 7906398, PMID 9851916, PMID 24449268